One subsystem of ecoli_k12_genome (kshitijtandon/fisabio-gapseq-workshop), a genome-scale metabolic model of an organism or community that the file does not name: 81 reactions and 9 genes.

reaction | equation | compartment | EC | gene rule | PMID
Succinyl-CoA:acetyl-CoA C-acyltransferase | CoA + 3-Oxoadipyl-CoA → Acetyl-CoA + Succinyl-CoA | cytosol | 2.3.1.16 | NP_415915.1 or NP_416728.1 or NP_416844.1 or NP_417321.2 or YP_026272.1 | -
acetyl-CoA:propanoyl-CoA 2-C-acetyltransferase | Acetyl-CoA + Propionyl-CoA ⇌ CoA + 2-Methylacetoacetyl-CoA | cytosol | 2.3.1.16 | NP_415915.1 or NP_416728.1 or NP_416844.1 or NP_417321.2 or YP_026272.1 | -
butanoyl-CoA:acetyl-CoA C-butanoyltransferase | Acetyl-CoA + Butyryl-CoA ⇌ CoA + 3-Oxohexanoyl-CoA | cytosol | 2.3.1.16, 2.3.1.9 | NP_415915.1 or NP_416728.1 or NP_416844.1 or NP_417321.2 or YP_026272.1 | -
(S)-Hydroxyhexanoyl-CoA:NAD+ oxidoreductase | NAD + (S)-Hydroxyhexanoyl-CoA ⇌ H+ + NADH + 3-Oxohexanoyl-CoA | cytosol | 1.1.1.35 | NP_416843.1 or NP_418288.1 | -
Octanoyl-CoA:acetyl-CoA C-acyltransferase | Acetyl-CoA + Octanoyl-CoA ⇌ CoA + 3-Oxodecanoyl-CoA | cytosol | 2.3.1.16 | NP_415915.1 or NP_416728.1 or NP_416844.1 or NP_417321.2 or YP_026272.1 | -
(S)-Hydroxydecanoyl-CoA:NAD+ oxidoreductase | NAD + (S)-Hydroxydecanoyl-CoA ⇌ H+ + NADH + 3-Oxodecanoyl-CoA | cytosol | 1.1.1.35 | NP_416843.1 or NP_418288.1 | -
myristoyl-CoA:acetylCoA C-myristoyltransferase | Acetyl-CoA + Myristoyl-CoA ⇌ CoA + 3-Oxopalmitoyl-CoA | cytosol | 2.3.1.16 | NP_415915.1 or NP_416728.1 or NP_416844.1 or NP_417321.2 or YP_026272.1 | -
(S)-3-Hydroxyhexadecanoyl-CoA:NAD+ oxidoreductase | NAD + (S)-3-Hydroxyhexadecanoyl-CoA ⇌ H+ + NADH + 3-Oxopalmitoyl-CoA | cytosol | 1.1.1.35 | NP_416843.1 or NP_418288.1 | -
Decanoyl-CoA:acetyl-CoA C-acyltransferase | Acetyl-CoA + Decanoyl-CoA ⇌ CoA + 3-Oxododecanoyl-CoA | cytosol | 2.3.1.16 | NP_415915.1 or NP_416728.1 or NP_416844.1 or NP_417321.2 or YP_026272.1 | -
(S)-3-Hydroxydodecanoyl-CoA:NAD+ oxidoreductase | NAD + (S)-3-Hydroxydodecanoyl-CoA ⇌ H+ + NADH + 3-Oxododecanoyl-CoA | cytosol | 1.1.1.35 | NP_416843.1 or NP_418288.1 | -
Hexanoyl-CoA:acetyl-CoA C-acyltransferase | Acetyl-CoA + Hexanoyl-CoA ⇌ CoA + 3-Oxooctanoyl-CoA | cytosol | 2.3.1.16 | NP_415915.1 or NP_416728.1 or NP_416844.1 or NP_417321.2 or YP_026272.1 | -
(S)-Hydroxyoctanoyl-CoA:NAD+ oxidoreductase | NAD + (S)-Hydroxyoctanoyl-CoA ⇌ H+ + NADH + 3-Oxooctanoyl-CoA | cytosol | 1.1.1.35 | NP_416843.1 or NP_418288.1 | -
rxn03796 | CoA + Benzoyl acetyl-CoA ⇌ H+ + Acetyl-CoA + Benzoyl-CoA | cytosol | 2.3.1.16 | NP_415915.1 or NP_416728.1 or NP_416844.1 or NP_417321.2 or YP_026272.1 | -
Acyl-CoA:acetyl-CoA C-acyltransferase | Acetyl-CoA + Acyl-CoA ⇌ CoA + 3-Oxoacyl-CoA | cytosol | 2.3.1.16 | NP_415915.1 or NP_416728.1 or NP_416844.1 or NP_417321.2 or YP_026272.1 | -
(3S)-3-Hydroxyacyl-CoA:NAD+ oxidoreductase | NAD + (S)-3-Hydroxyacyl-CoA ⇌ H+ + NADH + 3-Oxoacyl-CoA | cytosol | 1.1.1.35 | NP_416843.1 or NP_418288.1 | -
Lauroyl-CoA:acetyl-CoA C-acyltransferase | Acetyl-CoA + Lauroyl-CoA ⇌ CoA + 3-Oxotetradecanoyl-CoA | cytosol | 2.3.1.16 | NP_415915.1 or NP_416728.1 or NP_416844.1 or NP_417321.2 or YP_026272.1 | -
(S)-3-Hydroxytetradecanoyl-CoA:NAD+ oxidoreductase | H+ + NADH + 3-Oxotetradecanoyl-CoA → NAD + (S)-3-Hydroxytetradecanoyl-CoA | cytosol | 1.1.1.35 | NP_416843.1 or NP_418288.1 | -
(S)-3-Hydroxytetradecanoyl-CoA hydro-lyase | (S)-3-Hydroxytetradecanoyl-CoA ⇌ H2O + (2E)-Tetradecenoyl-CoA | cytosol | 4.2.1.17 | NP_416843.1 or NP_418288.1 | -
rxn07681 | Acetyl-CoA + OPC6-CoA ⇌ CoA + 3-Oxo-OPC8-CoA | cytosol | 2.3.1.16 | NP_415915.1 or NP_416728.1 or NP_416844.1 or NP_417321.2 or YP_026272.1 | -
rxn07680 | NAD + 3-Hydroxy-OPC8-CoA ⇌ H+ + NADH + 3-Oxo-OPC8-CoA | cytosol | 1.1.1.35 | NP_416843.1 or NP_418288.1 | -
rxn07685 | Acetyl-CoA + OPC4-CoA ⇌ CoA + 3-Oxo-OPC6-CoA | cytosol | 2.3.1.16 | NP_415915.1 or NP_416728.1 or NP_416844.1 or NP_417321.2 or YP_026272.1 | -
rxn07684 | NAD + 3-Hydroxy-OPC6-CoA ⇌ H+ + NADH + 3-Oxo-OPC6-CoA | cytosol | 1.1.1.35 | NP_416843.1 or NP_418288.1 | -
rxn07689 | Acetyl-CoA + (+)-7-Isojasmonic acid CoA ⇌ CoA + 3-Oxo-OPC4-CoA | cytosol | 2.3.1.16 | NP_415915.1 or NP_416728.1 or NP_416844.1 or NP_417321.2 or YP_026272.1 | -
rxn07688 | NAD + 3-Hydroxy-OPC4-CoA ⇌ H+ + NADH + 3-Oxo-OPC4-CoA | cytosol | 1.1.1.35 | NP_416843.1 or NP_418288.1 | -
rxn07727 | Acetyl-CoA + (4Z,7Z,10Z,13Z,16Z,19Z)-Docosahexaenoyl-CoA ⇌ CoA + (6Z,9Z,12Z,15Z,18Z,21Z)-3-Oxotetracosahexa-6,9,12,15,18,21-enoyl-CoA | cytosol | 2.3.1.16 | NP_415915.1 or NP_416728.1 or NP_416844.1 or NP_417321.2 or YP_026272.1 | -
rxn07743 | Acetyl-CoA + (4Z,7Z,10Z,13Z,16Z)-Docosapentaenoyl-CoA ⇌ CoA + (6Z,9Z,12Z,15Z,18Z)-3-Oxotetracosapenta-6,9,12,15,18-enoyl-CoA | cytosol | 2.3.1.16 | NP_415915.1 or NP_416728.1 or NP_416844.1 or NP_417321.2 or YP_026272.1 | -
7-methyl-3-oxo-6-octenoyl-CoA:acetyl-CoA C-acyltransferase | CoA + 7-Methyl-3-oxo-6-octenoyl-CoA ⇌ Acetyl-CoA + 5-Methylhex-4-enoyl-CoA | cytosol | 2.3.1.16 | NP_415915.1 or NP_416728.1 or NP_416844.1 or NP_417321.2 or YP_026272.1 | -
3-methylcrotonyl-CoA:acetyl-CoA C-acyltransferase | CoA + 5-Methyl-3-oxo-4-hexenoyl-CoA ⇌ H+ + Acetyl-CoA + Dimethylacryloyl-CoA | cytosol | 2.3.1.16 | NP_415915.1 or NP_416728.1 or NP_416844.1 or NP_417321.2 or YP_026272.1 | -
Butanoate:CoA ligase (AMP-forming) | ATP + CoA + Butyrate → PPi + H+ + AMP + Butyryl-CoA | cytosol | 6.2.1.2, 6.2.1.3 | NP_414579.4 or NP_416319.1 | -
Palmitate:CoA ligase (AMP-forming) | ATP + CoA + Palmitate → PPi + H+ + AMP + Palmitoyl-CoA | cytosol | 6.2.1.2, 6.2.1.3 | NP_414579.4 or NP_416319.1 | -
(S)-3-Hydroxybutanoyl-CoA:NAD+ oxidoreductase | NAD + (S)-3-Hydroxybutyryl-CoA ⇌ H+ + NADH + Acetoacetyl-CoA | cytosol | 1.1.1.35 | NP_416843.1 or NP_418288.1 | -
(S)-3-Hydroxydodecanoyl-CoA hydro-lyase | (S)-3-Hydroxydodecanoyl-CoA ⇌ H2O + (2E)-Dodecenoyl-CoA | cytosol | 4.2.1.17 | NP_416843.1 or NP_418288.1 | -
(S)-3-Hydroxyhexadecanoyl-CoA hydro-lyase | (S)-3-Hydroxyhexadecanoyl-CoA ⇌ H2O + (2E)-Hexadecenoyl-CoA | cytosol | 4.2.1.17 | NP_416843.1 or NP_418288.1 | -
(S)-Hydroxydecanoyl-CoA hydro-lyase | (S)-Hydroxydecanoyl-CoA ⇌ H2O + (2E)-Decenoyl-CoA | cytosol | 4.2.1.17 | NP_416843.1 or NP_418288.1 | -
(S)-Hydroxyoctanoyl-CoA hydro-lyase | (S)-Hydroxyoctanoyl-CoA ⇌ H2O + (2E)-Octenoyl-CoA | cytosol | 4.2.1.17 | NP_416843.1 or NP_418288.1 | -
(S)-Hydroxyhexanoyl-CoA hydro-lyase | (S)-Hydroxyhexanoyl-CoA ⇌ H2O + (2E)-Hexenoyl-CoA | cytosol | 4.2.1.17 | NP_416843.1 or NP_418288.1 | -
3alpha,7alpha,24-trihydroxy-5beta-cholestanoyl-CoA:NAD+ oxidoreductase | NAD + 3alpha,7alpha,24-Trihydroxy-5beta-cholestanoyl-CoA ⇌ H+ + NADH + 3alpha,7alpha-Dihydroxy-5beta-24-oxocholestanoyl-CoA | cytosol | 1.1.1.35 | NP_416843.1 or NP_418288.1 | -
acetyl-CoA C-acyltransferase, putative / 3-ketoacyl-CoA thiolase, putative | CoA + 3alpha,7alpha-Dihydroxy-5beta-24-oxocholestanoyl-CoA → Propionyl-CoA + Chenodeoxyglycocholoyl-CoA | cytosol | 2.3.1.16 | NP_415915.1 or NP_416728.1 or NP_416844.1 or NP_417321.2 or YP_026272.1 | -
3alpha,7alpha,12alpha,24-tetrahydroxy-5beta-cholestanoyl-CoA:NAD+ oxidoreductase | NAD + 3alpha,7alpha,12alpha,24-Tetrahydroxy-5beta-cholestanoyl-CoA ⇌ H+ + NADH + 3alpha,7alpha,12alpha-Trihydroxy-5beta-24-oxocholestanoyl-CoA | cytosol | 1.1.1.35 | NP_416843.1 or NP_418288.1 | -
3alpha,7alpha,12alpha,24-tetrahydroxy-5beta-cholestanoyl-CoA:NAD+ oxidoreductase | NAD + (24R,25R)-3alpha,7alpha,12alpha,24-Tetrahydroxy-5beta-cholestan-26- oyl-CoA ⇌ H+ + NADH + 3alpha,7alpha,12alpha-Trihydroxy-5beta-24-oxocholestanoyl-CoA | cytosol | 1.1.1.35 | NP_416843.1 or NP_418288.1 | -
(3S)-3-Hydroxyacyl-CoA:NAD+ oxidoreductase | NAD + (Hydroxymethylphenyl)succinyl-CoA ⇌ H+ + NADH + Benzoylsuccinyl-CoA | cytosol | 1.1.1.35 | NP_416843.1 or NP_418288.1 | -
(S)-3-hydroxyacyl-CoA:NAD+ oxidoreductase | H+ + NADH + 3-Oxoadipyl-CoA → NAD + (3S)-3-Hydroxyadipyl-CoA | cytosol | 1.1.1.35 | NP_416843.1 or NP_418288.1 | -
FACOAL140(ISO) | ATP + CoA + fa1 → PPi + AMP + fa1coa | cytosol | 6.2.1.2, 6.2.1.3 | NP_414579.4 or NP_416319.1 | -
FACOAL150(anteiso) | ATP + CoA + fa4 → PPi + AMP + fa4coa | cytosol | 6.2.1.2, 6.2.1.3 | NP_414579.4 or NP_416319.1 | -
FACOAL150(ISO) | ATP + CoA + fa3 → PPi + AMP + fa3coa | cytosol | 6.2.1.2, 6.2.1.3 | NP_414579.4 or NP_416319.1 | -
FACOAL160(ISO) | ATP + CoA + fa6 → PPi + AMP + fa6coa | cytosol | 6.2.1.2, 6.2.1.3 | NP_414579.4 or NP_416319.1 | -
FACOAL170(anteiso) | ATP + CoA + fa12 → PPi + AMP + fa12coa | cytosol | 6.2.1.2, 6.2.1.3 | NP_414579.4 or NP_416319.1 | -
FACOAL170(ISO) | ATP + CoA + fa11 → PPi + AMP + fa11coa | cytosol | 6.2.1.2, 6.2.1.3 | NP_414579.4 or NP_416319.1 | -
acyl-coenzyme A ligase | ATP + CoA + Myristic acid → PPi + H+ + AMP + Myristoyl-CoA | cytosol | 6.2.1.2, 6.2.1.3 | NP_414579.4 or NP_416319.1 | -
(3S)-3-Hydroxyacyl-CoA hydro-lyase | (S)-3-Hydroxyacyl-CoA ⇌ H2O + trans-2-Enoyl-CoA | cytosol | 4.2.1.17 | NP_416843.1 or NP_418288.1 | -
rxn07679 | 3-Hydroxy-OPC8-CoA ⇌ H2O + trans-2-Enoyl-OPC8-CoA | cytosol | 4.2.1.17 | NP_416843.1 or NP_418288.1 | -
rxn07683 | 3-Hydroxy-OPC6-CoA ⇌ H2O + trans-2-Enoyl-OPC6-CoA | cytosol | 4.2.1.17 | NP_416843.1 or NP_418288.1 | -
rxn07687 | 3-Hydroxy-OPC4-CoA ⇌ H2O + trans-2-Enoyl-OPC4-CoA | cytosol | 4.2.1.17 | NP_416843.1 or NP_418288.1 | -
3-hydroxy-5-methylhex-4-enoyl-CoA:NAD+ oxidoreductase | NAD + 3-Hydroxy-5-methylhex-4-enoyl-CoA ⇌ H+ + NADH + 5-Methyl-3-oxo-4-hexenoyl-CoA | cytosol | 1.1.1.35 | NP_416843.1 or NP_418288.1 | -
fatty-acid-CoA ligase (decanoate transport via vectoral Co-A coupling) | ATP [cytosol] + CoA [cytosol] + H+ [extracellular space] + Decanoate [extracellular space] → PPi [cytosol] + 2 H+ [cytosol] + AMP [cytosol] + Decanoyl-CoA [cytosol] | several | 6.2.1.2, 6.2.1.3 | NP_414579.4 or NP_416319.1 | -
fatty-acid-CoA ligase (dodecanoate transport via vectoral Co-A coupling) | ATP [cytosol] + CoA [cytosol] + H+ [extracellular space] + ddca [extracellular space] → PPi [cytosol] + 2 H+ [cytosol] + AMP [cytosol] + Lauroyl-CoA [cytosol] | several | 6.2.1.2, 6.2.1.3 | NP_414579.4 or NP_416319.1 | -
fatty-acid-CoA ligase (tetradecanoate transport via vectoral Co-A coupling) | ATP [cytosol] + CoA [cytosol] + H+ [extracellular space] + Myristic acid [extracellular space] → PPi [cytosol] + 2 H+ [cytosol] + AMP [cytosol] + Myristoyl-CoA [cytosol] | several | 6.2.1.2, 6.2.1.3 | NP_414579.4 or NP_416319.1 | -
fatty-acid-CoA ligase (tetradecenoate transport via vectoral Co-A coupling) | ATP [cytosol] + CoA [cytosol] + H+ [extracellular space] + tetradecenoate [extracellular space] → PPi [cytosol] + H+ [cytosol] + AMP [cytosol] + Tetradecenoyl-CoA [cytosol] | several | 6.2.1.2, 6.2.1.3 | NP_414579.4 or NP_416319.1 | -
fatty-acid-CoA ligase (hexadecanoate transport via vectoral Co-A coupling) | ATP [cytosol] + CoA [cytosol] + H+ [extracellular space] + Palmitate [extracellular space] → PPi [cytosol] + 2 H+ [cytosol] + AMP [cytosol] + Palmitoyl-CoA [cytosol] | several | 6.2.1.2, 6.2.1.3 | NP_414579.4 or NP_416319.1 | -
fatty-acid-CoA ligase (hexadecenoate transport via vectoral Co-A coupling) | ATP [cytosol] + CoA [cytosol] + H+ [extracellular space] + hexadecenoate [extracellular space] → PPi [cytosol] + H+ [cytosol] + AMP [cytosol] + Hexadecenoyl-CoA [cytosol] | several | 6.2.1.2, 6.2.1.3 | NP_414579.4 or NP_416319.1 | -
fatty-acid-CoA ligase (octadecanoate transport via vectoral Co-A coupling) | ATP [cytosol] + CoA [cytosol] + H+ [extracellular space] + ocdca [extracellular space] → PPi [cytosol] + 2 H+ [cytosol] + AMP [cytosol] + strcoa [cytosol] | several | 6.2.1.2, 6.2.1.3 | NP_414579.4 or NP_416319.1 | -
fatty-acid-CoA ligase (octadecenoate transport via vectoral Co-A coupling) | ATP [cytosol] + CoA [cytosol] + H+ [extracellular space] + octadecenoate [extracellular space] → PPi [cytosol] + H+ [cytosol] + AMP [cytosol] + Octadecenoyl-CoA [cytosol] | several | 6.2.1.2, 6.2.1.3 | NP_414579.4 or NP_416319.1 | -
fatty-acid-CoA ligase (hexanoate transport via vectoral Co-A coupling) | ATP [cytosol] + CoA [cytosol] + H+ [extracellular space] + Hexanoate [extracellular space] → PPi [cytosol] + 2 H+ [cytosol] + AMP [cytosol] + Hexanoyl-CoA [cytosol] | several | 6.2.1.2, 6.2.1.3 | NP_414579.4 or NP_416319.1 | -
fatty-acid-CoA ligase (octanoate transport via vectoral Co-A coupling) | ATP [cytosol] + CoA [cytosol] + H+ [extracellular space] + octanoate [extracellular space] → PPi [cytosol] + 2 H+ [cytosol] + AMP [cytosol] + Octanoyl-CoA [cytosol] | several | 6.2.1.2, 6.2.1.3 | NP_414579.4 or NP_416319.1 | -
3-hydroxyacyl-CoA dehydrogenase (3-oxooctadecanoyl-CoA) | NAD + (S)-3-Hydroxyoctadecanoyl-CoA → H+ + NADH + 3-Oxostearoyl-CoA | cytosol | 1.1.1.35 | NP_416843.1 or NP_418288.1 | -
3-ketoacyl-CoA thiolase | CoA + 3-Oxostearoyl-CoA → H+ + Acetyl-CoA + Palmitoyl-CoA | cytosol | 2.3.1.16 | NP_415915.1 or NP_416728.1 or NP_416844.1 or NP_417321.2 or YP_026272.1 | -
octanoyl-CoA ligase | ATP + CoA + octanoate → PPi + H+ + AMP + Octanoyl-CoA | cytosol | 6.2.1.2, 6.2.1.3 | NP_414579.4 or NP_416319.1 | -
fatty-acid--CoA ligase (octadecynoate) | ATP + CoA + octadecynoate → PPi + AMP + Octadecynoyl-CoA | cytosol | 6.2.1.2, 6.2.1.3 | NP_414579.4 or NP_416319.1 | -
acyl-coenzyme A ligase | ATP + CoA + ocdca → PPi + H+ + AMP + strcoa | cytosol | 6.2.1.2, 6.2.1.3 | NP_414579.4 or NP_416319.1 | -
acyl-coenzyme A ligase | ATP + CoA + ddca → PPi + H+ + AMP + Lauroyl-CoA | cytosol | 6.2.1.2, 6.2.1.3 | NP_414579.4 or NP_416319.1 | -
fatty-acid--CoA ligase (decanoate), peroxisomal | ATP + CoA + Decanoate → PPi + H+ + AMP + Decanoyl-CoA | cytosol | 6.2.1.2, 6.2.1.3 | NP_414579.4 or NP_416319.1 | -
fatty-acid--CoA ligase (Iso-C16:1) | ATP + CoA + Fatty acid (Iso-C16:1) ⇌ PPi + H+ + AMP + Iso-C16:1 CoA | cytosol | 6.2.1.2, 6.2.1.3 | NP_414579.4 or NP_416319.1 | -
fatty-acid--CoA ligase (anteiso-C17:1) | ATP + CoA + Fatty acid (Anteiso-C17:1) ⇌ PPi + H+ + AMP + Anteiso-C17:1 CoA | cytosol | 6.2.1.2, 6.2.1.3 | NP_414579.4 or NP_416319.1 | -
fatty-acid--CoA ligase (Iso-C17:1) | ATP + CoA + Fatty acid (Iso-C17:1) ⇌ PPi + H+ + AMP + Iso-C17:1 CoA | cytosol | 6.2.1.2, 6.2.1.3 | NP_414579.4 or NP_416319.1 | -
fatty-acid--CoA ligase (Iso-C14:0) | ATP + CoA + fa1 → PPi + AMP + Iso-C14:0 CoA | cytosol | 6.2.1.2, 6.2.1.3 | NP_414579.4 or NP_416319.1 | -
fatty-acid--CoA ligase (anteiso-C15:0) | ATP + CoA + fa4 → PPi + AMP + Anteiso-C15:0 CoA | cytosol | 6.2.1.2, 6.2.1.3 | NP_414579.4 or NP_416319.1 | -
fatty-acid--CoA ligase (Iso-C15:0) | ATP + CoA + fa3 → PPi + AMP + Iso-C15:0 CoA | cytosol | 6.2.1.2, 6.2.1.3 | NP_414579.4 or NP_416319.1 | -
fatty-acid--CoA ligase (Iso-C16:0) | ATP + CoA + fa6 → PPi + AMP + Iso-C16:0 CoA | cytosol | 6.2.1.2, 6.2.1.3 | NP_414579.4 or NP_416319.1 | -
fatty-acid--CoA ligase (Iso-C17:0) | ATP + CoA + fa11 → PPi + AMP + Iso-C17:0 CoA | cytosol | 6.2.1.2, 6.2.1.3 | NP_414579.4 or NP_416319.1 | -
acyl coa transferase (c18:1(c9)) | ATP + CoA + Oleate → PPi + H+ + AMP + cis-octadec-9-enoyl-coa | cytosol | 6.2.1.2, 6.2.1.3 | NP_414579.4 or NP_416319.1 | -
3-Hydroxy-2-methylpropanoate:NAD+ oxidoreductase | NAD + (2R)-3-hydroxy-2-methylpropanoate ⇌ H+ + NADH + (2S)-2-methyl-3-oxopropanoate | cytosol | 1.1.1.35 | NP_416843.1 or NP_418288.1 | -

Genes: NP_415915.1, NP_416728.1, NP_416844.1, NP_417321.2, YP_026272.1, NP_414579.4, NP_416319.1, NP_416843.1, NP_418288.1

Subsystem: fatty acid salvage